Pathway: Aminobenzoate degradation - Sphingomonas sp. M1-B02
KEGG pathway spmb00627
Organism: Sphingomonas sp. M1-B02 (Prokaryotes > Bacteria > Alphaproteobacteria > Sphingomonas)
Genes are placed on KEGG's reference pathway by orthology. The organism may not use every step.
Only part of this genome's gene assignments is listed here.
Class: Metabolism > Xenobiotics biodegradation and metabolism

## Reactions
3,4-Dihydroxybenzoate => 4-Carboxy-2-hydroxymuconate semialdehyde. 3,4-Dihydroxybenzoate + Oxygen <=> 4-Carboxy-2-hydroxymuconate semialdehyde (R01632, EC 1.13.11.8). Catalysed by protocatechuate 4,5-dioxygenase, alpha chain: ligA (OKW87_11160), ligA (OKW87_11765).
3-O-Methylgallate => 2-Pyrone-4,6-dicarboxylate. 3-O-Methylgallate + Oxygen <=> 2-Pyrone-4,6-dicarboxylate + Methanol (R04280, EC 1.13.11.8). Catalysed by protocatechuate 4,5-dioxygenase, alpha chain: ligA.
2-Pyrone-4,6-dicarboxylate => (1E)-4-Oxobut-1-ene-1,2,4-tricarboxylate. 2-Pyrone-4,6-dicarboxylate + H2O <=> (1E)-4-Oxobut-1-ene-1,2,4-tricarboxylate (R04277, EC 3.1.1.57). Catalysed by 2-pyrone-4,6-dicarboxylate lactonase: OKW87_11735.
Gallate => (1E)-4-Oxobut-1-ene-1,2,4-tricarboxylate. Gallate + Oxygen <=> (1E)-4-Oxobut-1-ene-1,2,4-tricarboxylate (R09565, EC 1.13.11.8). Catalysed by protocatechuate 4,5-dioxygenase, alpha chain: ligA.
3-O-Methylgallate => 4-Carboxy-2-hydroxy-6-methoxy-6-oxohexa-2,4-dienoate. 3-O-Methylgallate + Oxygen <=> 4-Carboxy-2-hydroxy-6-methoxy-6-oxohexa-2,4-dienoate (R09272, EC 1.13.11.8). Catalysed by protocatechuate 4,5-dioxygenase, alpha chain: ligA.
